Biosynthesis of cofactors - Serratia sarumanii (part 2 of 2)
KEGG pathway ssar01240
Organism: Serratia sarumanii (Prokaryotes > Bacteria > Enterobacteria > Serratia)
Genes are placed on KEGG's reference pathway by orthology. The organism may not use every step.
Only part of this genome's gene assignments is listed here.

Coenzyme A biosynthesis, pantothenate => CoA (module M00120, complete in this genome)
(5) Dephospho-CoA => CoA. ATP + Dephospho-CoA <=> ADP + CoA (R00130, EC 2.7.1.24). Catalysed by dephospho-CoA kinase: coaE (SSARUM_000703).

Biotin biosynthesis, pimeloyl-ACP/CoA => biotin (module M00123, complete in this genome)
(1) Pimeloyl-[acyl-carrier protein] => 8-Amino-7-oxononanoate. Pimeloyl-[acyl-carrier protein] + L-Alanine <=> 8-Amino-7-oxononanoate + Acyl-carrier protein + CO2 (R10124, EC 2.3.1.47). Catalysed by 8-amino-7-oxononanoate synthase: bioF (SSARUM_001229).
(2) New starting compound: Pimeloyl-CoA => 8-Amino-7-oxononanoate. Pimeloyl-CoA + L-Alanine <=> 8-Amino-7-oxononanoate + CoA + CO2 (R03210, EC 2.3.1.47). Catalysed by 8-amino-7-oxononanoate synthase: bioF.
(3) 8-Amino-7-oxononanoate => 7,8-Diaminononanoate. S-Adenosyl-L-methionine + 8-Amino-7-oxononanoate <=> S-Adenosyl-4-methylthio-2-oxobutanoate + 7,8-Diaminononanoate (R03231, EC 2.6.1.62). Catalysed by adenosylmethionine---8-amino-7-oxononanoate aminotransferase: bioA (SSARUM_001227).
(4) 7,8-Diaminononanoate => Dethiobiotin. ATP + 7,8-Diaminononanoate + CO2 <=> ADP + Orthophosphate + Dethiobiotin (R03182, EC 6.3.3.3). Catalysed by dethiobiotin synthetase: bioD (SSARUM_001231), bioD (SSARUM_002199).
(5) Dethiobiotin => Biotin. Dethiobiotin + Sulfur donor + 2 S-Adenosyl-L-methionine + 2 e- + 2 H+ <=> Biotin + 2 L-Methionine + 2 5'-Deoxyadenosine (R01078, EC 2.8.1.6). Catalysed by biotin synthase: bioB (SSARUM_001228).

Molybdenum cofactor biosynthesis, GTP => molybdenum cofactor (module M00880, complete in this genome)
(1) GTP => (8S)-3',8-Cyclo-7,8-dihydroguanosine 5'-triphosphate. GTP + S-Adenosyl-L-methionine + Reduced acceptor <=> (8S)-3',8-Cyclo-7,8-dihydroguanosine 5'-triphosphate + 5'-Deoxyadenosine + L-Methionine + Acceptor (R09394, EC 4.1.99.22). Catalysed by GTP 3',8-cyclase: moaA (SSARUM_001237).
(2) (8S)-3',8-Cyclo-7,8-dihydroguanosine 5'-triphosphate => Precursor Z. (8S)-3',8-Cyclo-7,8-dihydroguanosine 5'-triphosphate + H2O <=> Precursor Z + Diphosphate (R11372, EC 4.6.1.17). Catalysed by cyclic pyranopterin monophosphate synthase: moaC (SSARUM_001239).
(3) Precursor Z => Molybdopterin. Precursor Z + 2 Thiocarboxy-[sulfur-carrier protein] <=> Molybdopterin + 2 Sulfur-carrier protein (R09395, EC 2.8.1.12). Catalysed by molybdopterin synthase catalytic subunit: moaE (SSARUM_001241).
(4) Molybdopterin => Adenylated molybdopterin. ATP + Molybdopterin <=> Diphosphate + Adenylated molybdopterin (R09726, EC 2.7.7.75). Catalysed by molybdopterin adenylyltransferase: moaB (SSARUM_001238); molybdopterin adenylyltransferase: mog (SSARUM_000623).
(5) Adenylated molybdopterin => Molybdoenzyme molybdenum cofactor. Adenylated molybdopterin + Molybdate <=> Molybdoenzyme molybdenum cofactor + AMP + H2O (R09735, EC 2.10.1.1). Catalysed by molybdopterin molybdotransferase: moeA (SSARUM_001477).

Adenine ribonucleotide biosynthesis, IMP => ADP,ATP (module M00049, complete in this genome)
(1) IMP => N6-(1,2-Dicarboxyethyl)-AMP. GTP + IMP + L-Aspartate <=> GDP + Orthophosphate + N6-(1,2-Dicarboxyethyl)-AMP (R01135, EC 6.3.4.4). Catalysed by adenylosuccinate synthase: SSARUM_000329.
(2) N6-(1,2-Dicarboxyethyl)-AMP => AMP. N6-(1,2-Dicarboxyethyl)-AMP <=> Fumarate + AMP (R01083, EC 4.3.2.2). Catalysed by adenylosuccinate lyase: purB (SSARUM_001961).
(3) AMP => ADP. ATP + AMP <=> 2 ADP (R00127, EC 2.7.4.3). Catalysed by adenylate kinase: adk (SSARUM_001038).
(4) ADP => ATP. ATP + NDP <=> ADP + Nucleoside triphosphate (R00331, EC 2.7.4.6). Catalysed by nucleoside-diphosphate kinase: ndk.

Lipoic acid biosynthesis, plants and bacteria, octanoyl-ACP => dihydrolipoyl-E2/H (module M00881, complete in this genome)
(1) Octanoyl-[acp] => [Lipoyl-carrier protein E2]-N6-octanoyl-L-lysine. Octanoyl-[acp] + Lipoyl-carrier protein E2 <=> [Lipoyl-carrier protein E2]-N6-octanoyl-L-lysine + Acyl-carrier protein (R12427, EC 2.3.1.181). Catalysed by lipoyl(octanoyl) transferase: lipB (SSARUM_001099).
(2) [Lipoyl-carrier protein E2]-N6-octanoyl-L-lysine => Enzyme N6-(dihydrolipoyl)lysine. [Lipoyl-carrier protein E2]-N6-octanoyl-L-lysine + [Fe-S] cluster scaffold protein carrying a [4Fe-4S]2+ cluster + 2 S-Adenosyl-L-methionine + 2 Reduced [2Fe-2S] ferredoxin + 8 H+ <=> Enzyme N6-(dihydrolipoyl)lysine + [Fe-S] cluster scaffold protein + 2 Hydrogen sulfide + 4 Fe2+ + 2 L-Methionine + 2 5'-Deoxyadenosine + 2 Oxidized [2Fe-2S] ferredoxin (R12423, EC 2.8.1.8). Catalysed by lipoyl synthase: lipA (SSARUM_001098).
(3) From the substrate of step 1: Octanoyl-[acp] => [Glycine cleavage system H]-N6-octanoyl-L-lysine. Octanoyl-[acp] + Glycine cleavage system H <=> [Glycine cleavage system H]-N6-octanoyl-L-lysine + Acyl-carrier protein (R12428, EC 2.3.1.181). Catalysed by lipoyl(octanoyl) transferase: lipB.
(4) [Glycine cleavage system H]-N6-octanoyl-L-lysine => Dihydrolipoylprotein. [Glycine cleavage system H]-N6-octanoyl-L-lysine + [Fe-S] cluster scaffold protein carrying a [4Fe-4S]2+ cluster + 2 S-Adenosyl-L-methionine + 2 Reduced [2Fe-2S] ferredoxin + 8 H+ <=> Dihydrolipoylprotein + [Fe-S] cluster scaffold protein + 2 Hydrogen sulfide + 4 Fe2+ + 2 L-Methionine + 2 5'-Deoxyadenosine + 2 Oxidized [2Fe-2S] ferredoxin (R12424, EC 2.8.1.8). Catalysed by lipoyl synthase: lipA.

Glutathione biosynthesis, glutamate => glutathione (module M00118, complete in this genome)
(1) L-Glutamate => gamma-L-Glutamyl-L-cysteine. ATP + L-Glutamate + L-Cysteine <=> ADP + Orthophosphate + gamma-L-Glutamyl-L-cysteine (R00894, EC 6.3.2.2). Catalysed by glutamate---cysteine ligase: gshA (SSARUM_000779).
(2) gamma-L-Glutamyl-L-cysteine => Glutathione. ATP + gamma-L-Glutamyl-L-cysteine + Glycine <=> ADP + Orthophosphate + Glutathione (R00497, EC 6.3.2.3). Catalysed by glutathione synthase: gshB (SSARUM_004021).

Menaquinone biosynthesis, chorismate (+ polyprenyl-PP) => menaquinol (module M00116, partly present)
(1) Chorismate <=> Isochorismate. Reaction R01717.
(2) Isochorismate => 2-Succinyl-5-enolpyruvyl-6-hydroxy-3-cyclohexene-1-carboxylate. Isochorismate + 2-Oxoglutarate <=> 2-Succinyl-5-enolpyruvyl-6-hydroxy-3-cyclohexene-1-carboxylate + CO2 (R08165, EC 2.2.1.9). Catalysed by 2-succinyl-5-enolpyruvyl-6-hydroxy-3-cyclohexene-1-carboxylate synthase: menD (SSARUM_003262).
(3) 2-Succinyl-5-enolpyruvyl-6-hydroxy-3-cyclohexene-1-carboxylate => (1R,6R)-6-Hydroxy-2-succinylcyclohexa-2,4-diene-1-carboxylate. 2-Succinyl-5-enolpyruvyl-6-hydroxy-3-cyclohexene-1-carboxylate <=> (1R,6R)-6-Hydroxy-2-succinylcyclohexa-2,4-diene-1-carboxylate + Pyruvate (R08166, EC 4.2.99.20). Catalysed by 2-succinyl-6-hydroxy-2,4-cyclohexadiene-1-carboxylate synthase: menH (SSARUM_003261).
(4) (1R,6R)-6-Hydroxy-2-succinylcyclohexa-2,4-diene-1-carboxylate => 2-Succinylbenzoate. 2-Succinylbenzoate + H2O <=> (1R,6R)-6-Hydroxy-2-succinylcyclohexa-2,4-diene-1-carboxylate (R04031, EC 4.2.1.113). Catalysed by o-succinylbenzoate synthase: menC (SSARUM_003259).
(5) 2-Succinylbenzoate => 2-Succinylbenzoyl-CoA. ATP + 2-Succinylbenzoate + CoA <=> AMP + Diphosphate + 2-Succinylbenzoyl-CoA (R04030, EC 6.2.1.26). Catalysed by o-succinylbenzoate---CoA ligase: menE (SSARUM_003258).
(6) 2-Succinylbenzoyl-CoA => 1,4-Dihydroxy-2-naphthoyl-CoA. 2-Succinylbenzoyl-CoA <=> 1,4-Dihydroxy-2-naphthoyl-CoA + H2O (R07263, EC 4.1.3.36). Catalysed by naphthoate synthase: menB (SSARUM_003260).
(7) 1,4-Dihydroxy-2-naphthoyl-CoA => 1,4-Dihydroxy-2-naphthoate. 1,4-Dihydroxy-2-naphthoyl-CoA + H2O <=> 1,4-Dihydroxy-2-naphthoate + CoA (R07262, EC 3.1.2.28). Catalysed by 1,4-dihydroxy-2-naphthoyl-CoA hydrolase: menI (SSARUM_002101).
(8) 1,4-Dihydroxy-2-naphthoate + all-trans-Polyprenyl diphosphate => Demethylmenaquinol. all-trans-Polyprenyl diphosphate + 1,4-Dihydroxy-2-naphthoate <=> Demethylmenaquinol + Diphosphate + CO2 (R10757, EC 2.5.1.74). Catalysed by 1,4-dihydroxy-2-naphthoate polyprenyltransferase: SSARUM_004654.
(9) Demethylmenaquinol => Menaquinol. Demethylmenaquinol + S-Adenosyl-L-methionine <=> Menaquinol + S-Adenosyl-L-homocysteine (R09736, EC 2.1.1.163). Catalysed by demethylmenaquinone methyltransferase / 2-methoxy-6-polyprenyl-1,4-benzoquinol methylase: ubiE.

Pimeloyl-ACP biosynthesis, BioC-BioH pathway, malonyl-ACP => pimeloyl-ACP (module M00572, partly present)
(1) Malonyl-[acyl-carrier protein] => Malonyl-[acp] methyl ester. S-Adenosyl-L-methionine + Malonyl-[acyl-carrier protein] <=> S-Adenosyl-L-homocysteine + Malonyl-[acp] methyl ester (R09543, EC 2.1.1.197). Catalysed by malonyl-CoA O-methyltransferase: bioC (SSARUM_001230).
(2) Malonyl-[acp] methyl ester => 3-Ketoglutaryl-[acp] methyl ester. Malonyl-[acp] methyl ester + Malonyl-[acyl-carrier protein] <=> 3-Ketoglutaryl-[acp] methyl ester + CO2 + Acyl-carrier protein (R10115, EC 2.3.1.179, 2.3.1.41). Catalysed by 3-oxoacyl-[acyl-carrier-protein] synthase I: fabB (SSARUM_003342); 3-oxoacyl-[acyl-carrier-protein] synthase II: fabF (SSARUM_001701), fabF (SSARUM_001836), SSARUM_003848.
(3) 3-Ketoglutaryl-[acp] methyl ester => 3-Hydroxyglutaryl-[acp] methyl ester. 3-Ketoglutaryl-[acp] methyl ester + NADPH + H+ <=> 3-Hydroxyglutaryl-[acp] methyl ester + NADP+ (R10116, EC 1.1.1.100). Catalysed by 3-oxoacyl-[acyl-carrier protein] reductase: SSARUM_000545, fabG (SSARUM_001834), SSARUM_002258, SSARUM_002939, SSARUM_003707, SSARUM_004303.
(4) 3-Hydroxyglutaryl-[acp] methyl ester => Enoylglutaryl-[acp] methyl ester. 3-Hydroxyglutaryl-[acp] methyl ester <=> Enoylglutaryl-[acp] methyl ester + H2O (R10117, EC 4.2.1.59). Catalysed by 3-hydroxyacyl-[acyl-carrier-protein] dehydratase: fabZ (SSARUM_002307), fabZ (SSARUM_003761).
(5) Enoylglutaryl-[acp] methyl ester => Glutaryl-[acp] methyl ester. Reaction R10118.
(6) Glutaryl-[acp] methyl ester => 3-Ketopimeloyl-[acp] methyl ester. Glutaryl-[acp] methyl ester + Malonyl-[acyl-carrier protein] <=> 3-Ketopimeloyl-[acp] methyl ester + CO2 + Acyl-carrier protein (R10119, EC 2.3.1.179, 2.3.1.41). Catalysed by 3-oxoacyl-[acyl-carrier-protein] synthase I: fabB; 3-oxoacyl-[acyl-carrier-protein] synthase II: fabF, SSARUM_003848.
(7) 3-Ketopimeloyl-[acp] methyl ester => 3-Hydroxypimeloyl-[acp] methyl ester. 3-Ketopimeloyl-[acp] methyl ester + NADPH + H+ <=> 3-Hydroxypimeloyl-[acp] methyl ester + NADP+ (R10120, EC 1.1.1.100). Catalysed by 3-oxoacyl-[acyl-carrier protein] reductase: SSARUM_000545, fabG, SSARUM_002258, SSARUM_002939, SSARUM_003707, SSARUM_004303.
(8) 3-Hydroxypimeloyl-[acp] methyl ester => Enoylpimeloyl-[acp] methyl ester. 3-Hydroxypimeloyl-[acp] methyl ester <=> Enoylpimeloyl-[acp] methyl ester + H2O (R10121, EC 4.2.1.59). Catalysed by 3-hydroxyacyl-[acyl-carrier-protein] dehydratase: fabZ.
(9) Enoylpimeloyl-[acp] methyl ester => Pimeloyl-[acyl-carrier protein] methyl ester. Reaction R10122.
(10) Pimeloyl-[acyl-carrier protein] methyl ester => Pimeloyl-[acyl-carrier protein]. Pimeloyl-[acyl-carrier protein] methyl ester + H2O <=> Pimeloyl-[acyl-carrier protein] + Methanol (R09725, EC 3.1.1.85). Catalysed by pimeloyl-[acyl-carrier protein] methyl ester esterase: bioH (SSARUM_004491).

Ubiquinone biosynthesis, O2-independent, prokaryotes, chorismate (+ polyprenyl-PP) => ubiquinol (module M00989, partly present)
(1) Chorismate <=> 4-Hydroxybenzoate. Reaction R01302 (ubiC), as in step 1 of module M00117.
(2) 4-Hydroxybenzoate + all-trans-Polyprenyl diphosphate => 4-Hydroxy-3-polyprenylbenzoate. Reaction R05000 (ubiA), as in step 2 of module M00117.
(3) 4-Hydroxy-3-polyprenylbenzoate => 2-Polyprenylphenol. Reaction R04985 (ubiD, SSARUM_003309), as in step 3 of module M00117.
(4) 2-Polyprenylphenol => 2-Polyprenyl-6-hydroxyphenol. 2-Polyprenylphenol + Prephenate + Acceptor <=> 2-Polyprenyl-6-hydroxyphenol + Phenylpyruvate + CO2 + Reduced acceptor (R13439, EC 1.97.1.15). Catalysed by 2-(all-trans-polyprenyl)phenol 6-hydroxylase (prephenate) UbiU: SSARUM_000401; 2-(all-trans-polyprenyl)phenol 6-hydroxylase (prephenate) UbiV: SSARUM_000400.
(5) 2-Polyprenyl-6-hydroxyphenol => 2-Polyprenyl-6-methoxyphenol. Reaction R08769 (ubiG), as in step 5 of module M00117.
(6) 2-Polyprenyl-6-methoxyphenol => 2-Methoxy-6-all-trans-polyprenyl-1,4-benzoquinol. 2-Polyprenyl-6-methoxyphenol + Prephenate + Acceptor <=> 2-Methoxy-6-all-trans-polyprenyl-1,4-benzoquinol + Phenylpyruvate + CO2 + Reduced acceptor (R13440, EC 1.97.1.15). Catalysed by 2-(all-trans-polyprenyl)phenol 6-hydroxylase (prephenate) UbiU: SSARUM_000401; 2-(all-trans-polyprenyl)phenol 6-hydroxylase (prephenate) UbiV: SSARUM_000400.
(7) 2-Methoxy-6-all-trans-polyprenyl-1,4-benzoquinol => 5-Methoxy-2-methyl-3-(all-trans-polyprenyl)benzene-1,4-diol. Reaction R09737 (ubiE), as in step 7 of module M00117.
(8) 5-Methoxy-2-methyl-3-(all-trans-polyprenyl)benzene-1,4-diol => 3-Demethylubiquinol. 5-Methoxy-2-methyl-3-(all-trans-polyprenyl)benzene-1,4-diol + Prephenate + Acceptor <=> 3-Demethylubiquinol + Phenylpyruvate + CO2 + Reduced acceptor (R13441, EC 1.97.1.15). Catalysed by 2-(all-trans-polyprenyl)phenol 6-hydroxylase (prephenate) UbiU: SSARUM_000401; 2-(all-trans-polyprenyl)phenol 6-hydroxylase (prephenate) UbiV: SSARUM_000400.
(9) 3-Demethylubiquinol => Ubiquinol. Reaction R12657 (ubiG), as in step 9 of module M00117.

C1-unit interconversion, prokaryotes (module M00140, partly present)
(1) Tetrahydrofolate => 5,10-Methylenetetrahydrofolate. 5,10-Methylenetetrahydrofolate + Glycine + H2O <=> Tetrahydrofolate + L-Serine (R00945, EC 2.1.2.1). Catalysed by glycine hydroxymethyltransferase: SSARUM_003621.
(2) 5,10-Methylenetetrahydrofolate <=> 5,10-Methenyltetrahydrofolate. 5,10-Methylenetetrahydrofolate + NADP+ <=> 5,10-Methenyltetrahydrofolate + NADPH (R01220, EC 1.5.1.5). Catalysed by methylenetetrahydrofolate dehydrogenase (NADP+) / methenyltetrahydrofolate cyclohydrolase: folD (SSARUM_001077).
(3) 5,10-Methenyltetrahydrofolate <=> 10-Formyltetrahydrofolate. 5,10-Methenyltetrahydrofolate + H2O <=> 10-Formyltetrahydrofolate + H+ (R01655, EC 3.5.4.9). Catalysed by methylenetetrahydrofolate dehydrogenase (NADP+) / methenyltetrahydrofolate cyclohydrolase: folD.
(4) 10-Formyltetrahydrofolate => Tetrahydrofolate. Reaction R00943.

Further reactions
  Cob(II)yrinate a,c diamide => Adenosyl cobyrinate a,c diamide. 2 ATP + 2 Cob(II)yrinate a,c diamide + [Reduced NADPH---hemoprotein reductase] <=> 2 Triphosphate + 2 Adenosyl cobyrinate a,c diamide + [Oxidized NADPH---hemoprotein reductase] (R12184, EC 2.5.1.17). Catalysed by cob(I)alamin adenosyltransferase: cobO (SSARUM_002585).
  Coproporphyrin III => Fe-coproporphyrin III. Fe-coproporphyrin III + 2 H+ <=> Coproporphyrin III + Fe2+ (R11329, EC 4.99.1.9). Catalysed by protoporphyrin/coproporphyrin ferrochelatase: hemH.
  L-Tryptophan => L-Formylkynurenine. L-Tryptophan + Oxygen <=> L-Formylkynurenine (R00678, EC 1.13.11.11). Catalysed by tryptophan 2,3-dioxygenase: SSARUM_001050, kynA (SSARUM_002932).
  D-Fructose 6-phosphate => D-Mannose 6-phosphate. D-Mannose 6-phosphate <=> D-Fructose 6-phosphate (R00772, EC 5.3.1.8). Catalysed by mannose-6-phosphate isomerase: manA (SSARUM_002188).
  Glycine => 5-Aminolevulinate. Succinyl-CoA + Glycine <=> 5-Aminolevulinate + CoA + CO2 (R00830, EC 2.3.1.37). Catalysed by 5-aminolevulinate synthase: hemA (SSARUM_001751).
  D-Glucose 1-phosphate => UDP-glucose. UTP + D-Glucose 1-phosphate <=> Diphosphate + UDP-glucose (R00289, EC 2.7.7.9). Catalysed by UTP--glucose-1-phosphate uridylyltransferase: galU (SSARUM_001511), SSARUM_001512, galU (SSARUM_002634).
  UDP-glucose => UDP-glucuronate. UDP-glucose + H2O + 2 NAD+ <=> UDP-glucuronate + 2 NADH + 2 H+ (R00286, EC 1.1.1.22). Catalysed by UDPglucose 6-dehydrogenase: SSARUM_002633.
  L-Gulonate => L-Gulono-1,4-lactone. L-Gulono-1,4-lactone + H2O <=> L-Gulonate (R02933, EC 3.1.1.17). Catalysed by gluconolactonase: SSARUM_003931.
  Thiamin monophosphate => Thiamine. Thiamin monophosphate + H2O <=> Thiamine + Orthophosphate (R02135, EC 3.1.3.1). Catalysed by alkaline phosphatase: phoA, SSARUM_004106.
  8-Amino-7-(carboxyamino)nonanoate => Dethiobiotin. 8-Amino-7-(carboxyamino)nonanoate + ATP <=> Dethiobiotin + ADP + Orthophosphate (R12934, EC 6.3.3.3). Catalysed by dethiobiotin synthetase: bioD.
  Chorismate => 4-Amino-4-deoxychorismate. Chorismate + L-Glutamine <=> 4-Amino-4-deoxychorismate + L-Glutamate (R01716, EC 2.6.1.85). Catalysed by para-aminobenzoate synthetase component II: SSARUM_004444; para-aminobenzoate synthetase component I: pabB (SSARUM_002738).
  4-Amino-4-deoxychorismate => 4-Aminobenzoate. 4-Amino-4-deoxychorismate <=> 4-Aminobenzoate + Pyruvate (R05553, EC 4.1.3.38). Catalysed by 4-amino-4-deoxychorismate lyase: pabC (SSARUM_001837).
  Phylloquinone => Phylloquinol. Phylloquinone + NADH + H+ <=> Phylloquinol + NAD+ (R03816, EC 1.6.5.2). Catalysed by NAD(P)H dehydrogenase (quinone): SSARUM_000874, SSARUM_002379; NAD(P)H dehydrogenase (quinone): SSARUM_001083, wrbA (SSARUM_001740).
  Heme => Heme O. Heme + H2O + trans,trans-Farnesyl diphosphate <=> Heme O + Diphosphate (R07411, EC 2.5.1.141). Catalysed by heme o synthase: cyoE (SSARUM_000971).
  GTP => 7,8-Dihydroneopterin 3'-triphosphate. GTP + H2O <=> 7,8-Dihydroneopterin 3'-triphosphate + Formate (R00424, EC 3.5.4.16). Catalysed by GTP cyclohydrolase IA: folE; GTP cyclohydrolase IB: folE2.
  7,8-Dihydroneopterin 3'-triphosphate => 6-Pyruvoyltetrahydropterin. 7,8-Dihydroneopterin 3'-triphosphate <=> 6-Pyruvoyltetrahydropterin + Triphosphate (R04286, EC 4.2.3.12). Catalysed by 6-pyruvoyltetrahydropterin/6-carboxytetrahydropterin synthase: queD (SSARUM_000734).
  4-Methyl-5-(2-phosphooxyethyl)thiazole + 4-Amino-5-hydroxymethyl-2-methylpyrimidine diphosphate => Thiamin monophosphate. 4-Amino-5-hydroxymethyl-2-methylpyrimidine diphosphate + 4-Methyl-5-(2-phosphooxyethyl)thiazole <=> Diphosphate + Thiamin monophosphate (R03223, EC 2.5.1.3). Catalysed by thiamine-phosphate pyrophosphorylase: thiE.
  Menaquinone => Menaquinol. Menaquinone + H+ + NADH <=> Menaquinol + NAD+ (R02964, EC 1.6.5.2). Catalysed by NAD(P)H dehydrogenase (quinone): SSARUM_000874, SSARUM_002379; NAD(P)H dehydrogenase (quinone): SSARUM_001083, wrbA.
  NAD+ => NADP+. ATP + NAD+ <=> ADP + NADP+ (R00104, EC 2.7.1.23). Catalysed by NAD+ kinase: nadK (SSARUM_003667).
  Dihydrofolate <=> Folate. Dihydrofolate + NAD+ <=> Folate + NADH + H+ (R02235, EC 1.5.1.3). Catalysed by dihydrofolate reductase: folA.
  Folate => Tetrahydrofolate. Tetrahydrofolate + 2 NAD+ <=> Folate + 2 NADH + 2 H+ (R00937, EC 1.5.1.3). Catalysed by dihydrofolate reductase: folA.
  Tetrahydrofolate <=> THF-L-glutamate. ATP + Tetrahydrofolate + L-Glutamate <=> ADP + Orthophosphate + THF-L-glutamate (R00942, EC 6.3.2.17). Catalysed by dihydrofolate synthase / folylpolyglutamate synthase: folC.
  Folate => Tetrahydrofolate. Tetrahydrofolate + 2 NADP+ <=> Folate + 2 NADPH + 2 H+ (R00940, EC 1.5.1.3). Catalysed by dihydrofolate reductase: folA.
  Dihydrofolate <=> Folate. Dihydrofolate + NADP+ <=> Folate + NADPH + H+ (R02236, EC 1.5.1.3). Catalysed by dihydrofolate reductase: folA.
  UDP-glucuronate <=> UDP-D-galacturonate (R01385, EC 5.1.3.6). Catalysed by UDP-glucuronate 4-epimerase: SSARUM_002632.
  Thiamine => 5-(2-Hydroxyethyl)-4-methylthiazole + 4-Amino-5-hydroxymethyl-2-methylpyrimidine. Thiamine + H2O <=> 4-Amino-5-hydroxymethyl-2-methylpyrimidine + 5-(2-Hydroxyethyl)-4-methylthiazole + H+ (R02133, EC 3.5.99.2). Catalysed by thiaminase (transcriptional activator TenA): SSARUM_003056.
  4-Amino-5-hydroxymethyl-2-methylpyrimidine => 4-Amino-2-methyl-5-(phosphooxymethyl)pyrimidine. ATP + 4-Amino-5-hydroxymethyl-2-methylpyrimidine <=> ADP + 4-Amino-2-methyl-5-(phosphooxymethyl)pyrimidine (R03471, EC 2.7.1.49). Catalysed by hydroxymethylpyrimidine/phosphomethylpyrimidine kinase: thiD.
  5-(2-Hydroxyethyl)-4-methylthiazole => 4-Methyl-5-(2-phosphooxyethyl)thiazole. ATP + 5-(2-Hydroxyethyl)-4-methylthiazole <=> ADP + 4-Methyl-5-(2-phosphooxyethyl)thiazole (R04448, EC 2.7.1.50). Catalysed by hydroxyethylthiazole kinase: thiM (SSARUM_003557).
  Enzyme N6-(dihydrolipoyl)lysine <=> Enzyme N6-(lipoyl)lysine. Enzyme N6-(dihydrolipoyl)lysine + NAD+ <=> Enzyme N6-(lipoyl)lysine + NADH + H+ (R07618, EC 1.8.1.4). Catalysed by dihydrolipoyl dehydrogenase: lpdA (SSARUM_004006), SSARUM_004636.
  Pyridoxal <=> Pyridoxal phosphate. ATP + Pyridoxal <=> ADP + Pyridoxal phosphate (R00174, EC 2.7.1.35). Catalysed by pyridoxine kinase: pdxY (SSARUM_002148), pdxY (SSARUM_002470).
  L-Methionine => S-Adenosyl-L-methionine. Orthophosphate + Diphosphate + S-Adenosyl-L-methionine <=> ATP + L-Methionine + H2O (R00177, EC 2.5.1.6). Catalysed by S-adenosylmethionine synthetase: metK (SSARUM_003974).
  Nicotinamide => Nicotinate. Nicotinamide + H2O <=> Nicotinate + Ammonia (R01268, EC 3.5.1.19). Catalysed by nicotinamidase/pyrazinamidase: pncA (SSARUM_002652).
  Nicotinate => Nicotinate D-ribonucleotide. Nicotinate D-ribonucleotide + Diphosphate + ADP + Orthophosphate <=> Nicotinate + 5-Phospho-alpha-D-ribose 1-diphosphate + ATP + H2O + H+ (R01724, EC 6.3.4.21). Catalysed by nicotinate phosphoribosyltransferase: pncB (SSARUM_001684).
  Cob(I)alamin => Cobamide coenzyme. ATP + Cob(I)alamin <=> Triphosphate + Cobamide coenzyme (R01492, EC 2.5.1.17). Catalysed by cob(I)alamin adenosyltransferase: cobO.
  Pyridoxine <=> Pyridoxine phosphate. ATP + Pyridoxine <=> ADP + Pyridoxine phosphate (R01909, EC 2.7.1.35). Catalysed by pyridoxine kinase: pdxY.
  L-Cysteine => [Enzyme]-S-sulfanylcysteine. [Enzyme]-cysteine + L-Cysteine <=> [Enzyme]-S-sulfanylcysteine + L-Alanine (R07460, EC 2.8.1.7). Catalysed by cysteine desulfurase: iscS (SSARUM_003613).
  Octanoic acid => [Lipoyl-carrier protein E2]-N6-octanoyl-L-lysine. ATP + Octanoic acid + Lipoyl-carrier protein E2 <=> [Lipoyl-carrier protein E2]-N6-octanoyl-L-lysine + AMP + Diphosphate (R12429, EC 6.3.1.20). Catalysed by lipoate---protein ligase: SSARUM_002085.
  7,8-Dihydrobiopterin => Tetrahydrobiopterin. Tetrahydrobiopterin + NADP+ <=> 7,8-Dihydrobiopterin + NADPH + H+ (R11765, EC 1.5.1.3). Catalysed by dihydrofolate reductase: folA.
  THF-polyglutamate <=> THF-polyglutamate. ATP + THF-polyglutamate(n) + L-Glutamate <=> ADP + Orthophosphate + THF-polyglutamate(n+1) (R04241, EC 6.3.2.17). Catalysed by dihydrofolate synthase / folylpolyglutamate synthase: folC.

Modules complete in this genome
  Riboflavin biosynthesis, plants and bacteria, GTP => riboflavin/FMN/FAD (M00125)
  Tetrahydrofolate biosynthesis, GTP => THF (M00126)
  Thiamine biosynthesis, prokaryotes, AIR (+ DXP/tyrosine) => TMP/TPP (M00127)
  Adenine ribonucleotide biosynthesis, IMP => ADP,ATP (M00049)
  De novo pyrimidine biosynthesis, glutamine (+ PRPP) => UMP (M00051)
  Pyrimidine ribonucleotide biosynthesis, UMP => UDP/UTP,CDP/CTP (M00052)
  NAD biosynthesis, aspartate => quinolinate => NAD (M00115)
  Ubiquinone biosynthesis, prokaryotes, chorismate (+ polyprenyl-PP) => ubiquinol (M00117)
  Glutathione biosynthesis, glutamate => glutathione (M00118)
  Pantothenate biosynthesis, valine/L-aspartate => pantothenate (M00119)
  Coenzyme A biosynthesis, pantothenate => CoA (M00120)
  Heme biosynthesis, plants and bacteria, glutamate => heme (M00121)
  Biotin biosynthesis, pimeloyl-ACP/CoA => biotin (M00123)
  Pyridoxal phosphate biosynthesis, erythrose-4P => pyridoxal-P (M00124)
  Siroheme biosynthesis, glutamyl-tRNA => siroheme (M00846)
  Lipoic acid biosynthesis, plants and bacteria, octanoyl-ACP => dihydrolipoyl-E2/H (M00881)
  Molybdenum cofactor biosynthesis, GTP => molybdenum cofactor (M00880)
